Tepidimicrobiaceae_MAG_01_testmultiplegenomes (TheMEMOLab/SalmonMicrobialGenomeAtlas_SMGA): Pyrimidine synthesis
Organism: an organism or community that the file does not name
18 reactions and 5 genes.

reaction | equation | compartment | EC | gene rule | PMID
Carbamoyl-Phosphate Synthase (Glutamine-Hydrolysing) | 2 ATP + L-glutamine + H2O + Bicarbonate → 2 ADP + Carbamoyl phosphate + L-glutamate + 2 H+ + phosphate | cytosol | 6.3.5.5 | Tepidimicrobiaceae_MAG_01__testmultiplegenomes.RAST.CDS.236 or Tepidimicrobiaceae_MAG_01__testmultiplegenomes.RAST.CDS.213 | -
CTP Synthase (Glutamine) | ATP + L-glutamine + H2O + UTP → ADP + CTP + L-glutamate + 2 H+ + phosphate | cytosol | 6.3.4.2 | Tepidimicrobiaceae_MAG_01__testmultiplegenomes.RAST.CDS.236 or Tepidimicrobiaceae_MAG_01__testmultiplegenomes.RAST.CDS.213 | -
thymidine kinase GTPThymidine | GTP + Thymidine → dTMP + GDP + H+ | cytosol | - | - | -
Uridine Kinase (ATP:Uridine) | ATP + Uridine → ADP + H+ + UMP | cytosol | 2.7.1.213, 2.7.1.48 | Tepidimicrobiaceae_MAG_01__testmultiplegenomes.RAST.CDS.375 | -
cytidine kinase (dCTP:Cytidine) | Cytidine + dCTP → CMP + dCDP + H+ | cytosol | - | Tepidimicrobiaceae_MAG_01__testmultiplegenomes.RAST.CDS.593 or Tepidimicrobiaceae_MAG_01__testmultiplegenomes.RAST.CDS.375 | -
cytidine kinase (dUTP:Cytidine) | Cytidine + dUTP → CMP + dUDP + H+ | cytosol | - | Tepidimicrobiaceae_MAG_01__testmultiplegenomes.RAST.CDS.593 or Tepidimicrobiaceae_MAG_01__testmultiplegenomes.RAST.CDS.375 | -
cytidine kinase (dATP:Cytidine) | Cytidine + dATP → CMP + dADP + H+ | cytosol | - | Tepidimicrobiaceae_MAG_01__testmultiplegenomes.RAST.CDS.593 or Tepidimicrobiaceae_MAG_01__testmultiplegenomes.RAST.CDS.375 | -
cytidine kinase (dGTP:Cytidine) | Cytidine + dGTP → CMP + dGDP + H+ | cytosol | - | Tepidimicrobiaceae_MAG_01__testmultiplegenomes.RAST.CDS.593 or Tepidimicrobiaceae_MAG_01__testmultiplegenomes.RAST.CDS.375 | -
cytidine kinase (dTTP:Cytidine) | Cytidine + dTTP → CMP + dTDP + H+ | cytosol | - | Tepidimicrobiaceae_MAG_01__testmultiplegenomes.RAST.CDS.593 or Tepidimicrobiaceae_MAG_01__testmultiplegenomes.RAST.CDS.375 | -
uridine kinase (GTP:Uridine) | GTP + Uridine → GDP + H+ + UMP | cytosol | 2.7.1.48 | Tepidimicrobiaceae_MAG_01__testmultiplegenomes.RAST.CDS.375 | -
uridine kinase (ITP:Uridine) | ITP(3-) + Uridine → H+ + IDP(3-) + UMP | cytosol | 2.7.1.48 | Tepidimicrobiaceae_MAG_01__testmultiplegenomes.RAST.CDS.375 | -
uridine kinase (UTP:Uridine) | Uridine + UTP → H+ + UDP + UMP | cytosol | - | Tepidimicrobiaceae_MAG_01__testmultiplegenomes.RAST.CDS.593 or Tepidimicrobiaceae_MAG_01__testmultiplegenomes.RAST.CDS.375 | -
uridine kinase (dCTP:Uridine) | dCTP + Uridine → dCDP + H+ + UMP | cytosol | - | Tepidimicrobiaceae_MAG_01__testmultiplegenomes.RAST.CDS.593 or Tepidimicrobiaceae_MAG_01__testmultiplegenomes.RAST.CDS.375 | -
uridine kinase (dUTP:Uridine) | dUTP + Uridine → dUDP + H+ + UMP | cytosol | - | Tepidimicrobiaceae_MAG_01__testmultiplegenomes.RAST.CDS.593 or Tepidimicrobiaceae_MAG_01__testmultiplegenomes.RAST.CDS.375 | -
uridine kinase (dATP:Uridine) | dATP + Uridine → dADP + H+ + UMP | cytosol | - | Tepidimicrobiaceae_MAG_01__testmultiplegenomes.RAST.CDS.593 or Tepidimicrobiaceae_MAG_01__testmultiplegenomes.RAST.CDS.375 | -
uridine kinase (dGTP:Uridine) | dGTP + Uridine → dGDP + H+ + UMP | cytosol | - | Tepidimicrobiaceae_MAG_01__testmultiplegenomes.RAST.CDS.593 or Tepidimicrobiaceae_MAG_01__testmultiplegenomes.RAST.CDS.375 | -
uridine kinase (dTTP:Uridine) | dTTP + Uridine → dTDP + H+ + UMP | cytosol | - | Tepidimicrobiaceae_MAG_01__testmultiplegenomes.RAST.CDS.593 or Tepidimicrobiaceae_MAG_01__testmultiplegenomes.RAST.CDS.375 | -
yUMP synthetase | alpha-D-Ribose 5-phosphate + uracil ⇌ H2O + Pseudouridine 5-phosphate | cytosol | - | Tepidimicrobiaceae_MAG_01__testmultiplegenomes.RAST.CDS.322 | -

Genes: Tepidimicrobiaceae_MAG_01__testmultiplegenomes.RAST.CDS.236, Tepidimicrobiaceae_MAG_01__testmultiplegenomes.RAST.CDS.213, Tepidimicrobiaceae_MAG_01__testmultiplegenomes.RAST.CDS.375, Tepidimicrobiaceae_MAG_01__testmultiplegenomes.RAST.CDS.593, Tepidimicrobiaceae_MAG_01__testmultiplegenomes.RAST.CDS.322